Cardiolipin Biosynthesis CL(i-14:0/i-14:0/a-21:0/i-16:0)[rac] (SMP0392700)

Organism: Homo sapiens
Category: Metabolite Pathway / Metabolic

Description:
Cardiolipin (CL) is an important component of the inner mitochondrial membrane where it constitutes about 20% of the total lipid composition. It is essential for the optimal function of numerous enzymes that are involved in mitochondrial energy metabolism (Wikipedia). Cardiolipin biosynthesis occurs mainly in the mitochondria, but there also exists an alternative synthesis route for CDP-diacylglycerol that takes place in the endoplasmic reticulum. This second route may supplement this pathway. All membrane-localized enzymes are coloured dark green in the image. First, dihydroxyacetone phosphate (or glycerone phosphate) from glycolysis is used by the cytosolic enzyme glycerol-3-phosphate dehydrogenase [NAD(+)] to synthesize sn-glycerol 3-phosphate. Second, the mitochondrial outer membrane enzyme glycerol-3-phosphate acyltransferase esterifies an acyl-group to the sn-1 position of sn-glycerol 3-phosphate to form 1-acyl-sn-glycerol 3-phosphate (lysophosphatidic acid or LPA). Third, the enzyme 1-acyl-sn-glycerol-3-phosphate acyltransferase converts LPA into phosphatidic acid (PA or 1,2-diacyl-sn-glycerol 3-phosphate) by esterifying an acyl-group to the sn-2 position of the glycerol backbone. PA is then transferred to the inner mitochondrial membrane to continue cardiolipin synthesis. Fourth, magnesium-dependent phosphatidate cytidylyltransferase catalyzes the conversion of PA into CDP-diacylglycerol. Fifth, CDP-diacylglycerol--glycerol-3-phosphate 3-phosphatidyltransferase synthesizes phosphatidylglycerophosphate (PGP). Sixth, phosphatidylglycerophosphatase and protein-tyrosine phosphatase dephosphorylates PGP to form phosphatidylglycerol (PG). Last, cardiolipin synthase catalyzes the synthesis of cardiolipin by transferring a phosphatidyl group from a second CDP-diacylglycerol to PG. It requires a divalent metal cation cofactor.

References:
PMID 16678169, PMID 21173190, PMID 22409430, PMID 16460752, PMID 24549054, PMID 7772607, PMID 14702039, PMID 17974005